1-acyl-sn-glycerol-3-phosphate acyltransferase alpha (gene AGPAT1, UniProt Q99943, HMDBP01581, locus 6p21.3); also called 1-AGP acyltransferase 1, 1-AGPAT 1, 1-acylglycerol-3-phosphate O-acyltransferase 1, LPAAT-alpha, Lysophosphatidic acid acyltransferase alpha, Protein G15 (part 24 of 96)

Organism: Homo sapiens

Pathways:
De Novo Triacylglycerol Biosynthesis TG(16:0/18:0/22:6(4Z,7Z,10Z,13Z,16Z,19Z)) (SMP17691); De Novo Triacylglycerol Biosynthesis TG(16:0/18:0/24:0) (SMP17675); De Novo Triacylglycerol Biosynthesis TG(16:0/18:0/24:1(15Z)) (SMP17681); De Novo Triacylglycerol Biosynthesis TG(16:0/18:1(11Z)/14:1(9Z)) (SMP17812); De Novo Triacylglycerol Biosynthesis TG(16:0/18:1(11Z)/16:0) (SMP17807); De Novo Triacylglycerol Biosynthesis TG(16:0/18:1(11Z)/16:1(9Z)) (SMP17813); De Novo Triacylglycerol Biosynthesis TG(16:0/18:1(11Z)/18:0) (SMP17808); De Novo Triacylglycerol Biosynthesis TG(16:0/18:1(11Z)/18:1(11Z)) (SMP17814); De Novo Triacylglycerol Biosynthesis TG(16:0/18:1(11Z)/18:1(9Z)) (SMP17815); De Novo Triacylglycerol Biosynthesis TG(16:0/18:1(11Z)/18:2(9Z,12Z)) (SMP17820); De Novo Triacylglycerol Biosynthesis TG(16:0/18:1(11Z)/18:3(6Z,9Z,12Z)) (SMP17821); De Novo Triacylglycerol Biosynthesis TG(16:0/18:1(11Z)/18:3(9Z,12Z,15Z)) (SMP17826); De Novo Triacylglycerol Biosynthesis TG(16:0/18:1(11Z)/18:4(6Z,9Z,12Z,15Z)) (SMP17827); De Novo Triacylglycerol Biosynthesis TG(16:0/18:1(11Z)/20:0) (SMP17809); De Novo Triacylglycerol Biosynthesis TG(16:0/18:1(11Z)/20:1(11Z)) (SMP17816); De Novo Triacylglycerol Biosynthesis TG(16:0/18:1(11Z)/20:2(11Z,14Z)) (SMP32741); De Novo Triacylglycerol Biosynthesis TG(16:0/18:1(11Z)/20:3(5Z,8Z,11Z)) (SMP17817); De Novo Triacylglycerol Biosynthesis TG(16:0/18:1(11Z)/20:3(8Z,11Z,14Z)) (SMP32742); De Novo Triacylglycerol Biosynthesis TG(16:0/18:1(11Z)/20:4(5Z,8Z,11Z,14Z)) (SMP17822); De Novo Triacylglycerol Biosynthesis TG(16:0/18:1(11Z)/20:4(8Z,11Z,14Z,17Z)) (SMP17828); De Novo Triacylglycerol Biosynthesis TG(16:0/18:1(11Z)/20:5(5Z,8Z,11Z,14Z,17Z)) (SMP17829); De Novo Triacylglycerol Biosynthesis TG(16:0/18:1(11Z)/22:0) (SMP17810); De Novo Triacylglycerol Biosynthesis TG(16:0/18:1(11Z)/22:1(13Z)) (SMP17818); De Novo Triacylglycerol Biosynthesis TG(16:0/18:1(11Z)/22:2(13Z,16Z)) (SMP17823); De Novo Triacylglycerol Biosynthesis TG(16:0/18:1(11Z)/22:4(7Z,10Z,13Z,16Z)) (SMP17824); De Novo Triacylglycerol Biosynthesis TG(16:0/18:1(11Z)/22:5(4Z,7Z,10Z,13Z,16Z)) (SMP17825); De Novo Triacylglycerol Biosynthesis TG(16:0/18:1(11Z)/22:5(7Z,10Z,13Z,16Z,19Z)) (SMP17830); De Novo Triacylglycerol Biosynthesis TG(16:0/18:1(11Z)/22:6(4Z,7Z,10Z,13Z,16Z,19Z)) (SMP17831); De Novo Triacylglycerol Biosynthesis TG(16:0/18:1(11Z)/24:0) (SMP17811); De Novo Triacylglycerol Biosynthesis TG(16:0/18:1(11Z)/24:1(15Z)) (SMP17819); De Novo Triacylglycerol Biosynthesis TG(16:0/18:1(9Z)/14:1(9Z)) (SMP17836); De Novo Triacylglycerol Biosynthesis TG(16:0/18:1(9Z)/16:0) (SMP17832); De Novo Triacylglycerol Biosynthesis TG(16:0/18:1(9Z)/16:1(9Z)) (SMP17837); De Novo Triacylglycerol Biosynthesis TG(16:0/18:1(9Z)/18:0) (SMP17833); De Novo Triacylglycerol Biosynthesis TG(16:0/18:1(9Z)/18:1(11Z)) (SMP17838); De Novo Triacylglycerol Biosynthesis TG(16:0/18:1(9Z)/18:1(9Z)) (SMP15927); De Novo Triacylglycerol Biosynthesis TG(16:0/18:1(9Z)/18:2(9Z,12Z)) (SMP15929); De Novo Triacylglycerol Biosynthesis TG(16:0/18:1(9Z)/18:3(6Z,9Z,12Z)) (SMP17842); De Novo Triacylglycerol Biosynthesis TG(16:0/18:1(9Z)/18:3(9Z,12Z,15Z)) (SMP17846); De Novo Triacylglycerol Biosynthesis TG(16:0/18:1(9Z)/18:4(6Z,9Z,12Z,15Z)) (SMP17847); De Novo Triacylglycerol Biosynthesis TG(16:0/18:1(9Z)/20:0) (SMP15926); De Novo Triacylglycerol Biosynthesis TG(16:0/18:1(9Z)/20:1(11Z)) (SMP15928); De Novo Triacylglycerol Biosynthesis TG(16:0/18:1(9Z)/20:2(11Z,14Z)) (SMP32743); De Novo Triacylglycerol Biosynthesis TG(16:0/18:1(9Z)/20:3(5Z,8Z,11Z)) (SMP17839); De Novo Triacylglycerol Biosynthesis TG(16:0/18:1(9Z)/20:3(8Z,11Z,14Z)) (SMP32744); De Novo Triacylglycerol Biosynthesis TG(16:0/18:1(9Z)/20:4(5Z,8Z,11Z,14Z)) (SMP15930); De Novo Triacylglycerol Biosynthesis TG(16:0/18:1(9Z)/20:4(8Z,11Z,14Z,17Z)) (SMP17848); De Novo Triacylglycerol Biosynthesis TG(16:0/18:1(9Z)/20:5(5Z,8Z,11Z,14Z,17Z)) (SMP17849); De Novo Triacylglycerol Biosynthesis TG(16:0/18:1(9Z)/22:0) (SMP17834); De Novo Triacylglycerol Biosynthesis TG(16:0/18:1(9Z)/22:1(13Z)) (SMP17840); De Novo Triacylglycerol Biosynthesis TG(16:0/18:1(9Z)/22:2(13Z,16Z)) (SMP17843); De Novo Triacylglycerol Biosynthesis TG(16:0/18:1(9Z)/22:4(7Z,10Z,13Z,16Z)) (SMP17844); De Novo Triacylglycerol Biosynthesis TG(16:0/18:1(9Z)/22:5(4Z,7Z,10Z,13Z,16Z)) (SMP17845); De Novo Triacylglycerol Biosynthesis TG(16:0/18:1(9Z)/22:5(7Z,10Z,13Z,16Z,19Z)) (SMP17850); De Novo Triacylglycerol Biosynthesis TG(16:0/18:1(9Z)/22:6(4Z,7Z,10Z,13Z,16Z,19Z)) (SMP17851); De Novo Triacylglycerol Biosynthesis TG(16:0/18:1(9Z)/24:0) (SMP17835); De Novo Triacylglycerol Biosynthesis TG(16:0/18:1(9Z)/24:1(15Z)) (SMP17841); De Novo Triacylglycerol Biosynthesis TG(16:0/18:2(9Z,12Z)/14:1(9Z)) (SMP17954); De Novo Triacylglycerol Biosynthesis TG(16:0/18:2(9Z,12Z)/16:0) (SMP17950); De Novo Triacylglycerol Biosynthesis TG(16:0/18:2(9Z,12Z)/16:1(9Z)) (SMP17955); De Novo Triacylglycerol Biosynthesis TG(16:0/18:2(9Z,12Z)/18:0) (SMP17951); De Novo Triacylglycerol Biosynthesis TG(16:0/18:2(9Z,12Z)/18:1(11Z)) (SMP17956); De Novo Triacylglycerol Biosynthesis TG(16:0/18:2(9Z,12Z)/18:1(9Z)) (SMP17957); De Novo Triacylglycerol Biosynthesis TG(16:0/18:2(9Z,12Z)/18:2(9Z,12Z)) (SMP15935); De Novo Triacylglycerol Biosynthesis TG(16:0/18:2(9Z,12Z)/18:3(6Z,9Z,12Z)) (SMP17961); De Novo Triacylglycerol Biosynthesis TG(16:0/18:2(9Z,12Z)/18:3(9Z,12Z,15Z)) (SMP17965); De Novo Triacylglycerol Biosynthesis TG(16:0/18:2(9Z,12Z)/18:4(6Z,9Z,12Z,15Z)) (SMP17966); De Novo Triacylglycerol Biosynthesis TG(16:0/18:2(9Z,12Z)/20:0) (SMP15933); De Novo Triacylglycerol Biosynthesis TG(16:0/18:2(9Z,12Z)/20:1(11Z)) (SMP15934); De Novo Triacylglycerol Biosynthesis TG(16:0/18:2(9Z,12Z)/20:2(11Z,14Z)) (SMP32745); De Novo Triacylglycerol Biosynthesis TG(16:0/18:2(9Z,12Z)/20:3(5Z,8Z,11Z)) (SMP17958); De Novo Triacylglycerol Biosynthesis TG(16:0/18:2(9Z,12Z)/20:3(8Z,11Z,14Z)) (SMP32746); De Novo Triacylglycerol Biosynthesis TG(16:0/18:2(9Z,12Z)/20:4(5Z,8Z,11Z,14Z)) (SMP15936); De Novo Triacylglycerol Biosynthesis TG(16:0/18:2(9Z,12Z)/20:4(8Z,11Z,14Z,17Z)) (SMP17967); De Novo Triacylglycerol Biosynthesis TG(16:0/18:2(9Z,12Z)/20:5(5Z,8Z,11Z,14Z,17Z)) (SMP17968); De Novo Triacylglycerol Biosynthesis TG(16:0/18:2(9Z,12Z)/22:0) (SMP17952); De Novo Triacylglycerol Biosynthesis TG(16:0/18:2(9Z,12Z)/22:1(13Z)) (SMP17959); De Novo Triacylglycerol Biosynthesis TG(16:0/18:2(9Z,12Z)/22:2(13Z,16Z)) (SMP17962); De Novo Triacylglycerol Biosynthesis TG(16:0/18:2(9Z,12Z)/22:4(7Z,10Z,13Z,16Z)) (SMP17963); De Novo Triacylglycerol Biosynthesis TG(16:0/18:2(9Z,12Z)/22:5(4Z,7Z,10Z,13Z,16Z)) (SMP17964); De Novo Triacylglycerol Biosynthesis TG(16:0/18:2(9Z,12Z)/22:5(7Z,10Z,13Z,16Z,19Z)) (SMP17969); De Novo Triacylglycerol Biosynthesis TG(16:0/18:2(9Z,12Z)/22:6(4Z,7Z,10Z,13Z,16Z,19Z)) (SMP17970); De Novo Triacylglycerol Biosynthesis TG(16:0/18:2(9Z,12Z)/24:0) (SMP17953); De Novo Triacylglycerol Biosynthesis TG(16:0/18:2(9Z,12Z)/24:1(15Z)) (SMP17960); De Novo Triacylglycerol Biosynthesis TG(16:0/18:3(6Z,9Z,12Z)/14:1(9Z)) (SMP17976); De Novo Triacylglycerol Biosynthesis TG(16:0/18:3(6Z,9Z,12Z)/16:0) (SMP17971); De Novo Triacylglycerol Biosynthesis TG(16:0/18:3(6Z,9Z,12Z)/16:1(9Z)) (SMP17977); De Novo Triacylglycerol Biosynthesis TG(16:0/18:3(6Z,9Z,12Z)/18:0) (SMP17972); De Novo Triacylglycerol Biosynthesis TG(16:0/18:3(6Z,9Z,12Z)/18:1(11Z)) (SMP17978); De Novo Triacylglycerol Biosynthesis TG(16:0/18:3(6Z,9Z,12Z)/18:1(9Z)) (SMP17979); De Novo Triacylglycerol Biosynthesis TG(16:0/18:3(6Z,9Z,12Z)/18:2(9Z,12Z)) (SMP17984); De Novo Triacylglycerol Biosynthesis TG(16:0/18:3(6Z,9Z,12Z)/18:3(6Z,9Z,12Z)) (SMP17985); De Novo Triacylglycerol Biosynthesis TG(16:0/18:3(6Z,9Z,12Z)/18:3(9Z,12Z,15Z)) (SMP17990); De Novo Triacylglycerol Biosynthesis TG(16:0/18:3(6Z,9Z,12Z)/18:4(6Z,9Z,12Z,15Z)) (SMP17991); De Novo Triacylglycerol Biosynthesis TG(16:0/18:3(6Z,9Z,12Z)/20:0) (SMP17973); De Novo Triacylglycerol Biosynthesis TG(16:0/18:3(6Z,9Z,12Z)/20:1(11Z)) (SMP17980); De Novo Triacylglycerol Biosynthesis TG(16:0/18:3(6Z,9Z,12Z)/20:2(11Z,14Z)) (SMP32747); De Novo Triacylglycerol Biosynthesis TG(16:0/18:3(6Z,9Z,12Z)/20:3(5Z,8Z,11Z)) (SMP17981); De Novo Triacylglycerol Biosynthesis TG(16:0/18:3(6Z,9Z,12Z)/20:3(8Z,11Z,14Z)) (SMP32748); De Novo Triacylglycerol Biosynthesis TG(16:0/18:3(6Z,9Z,12Z)/20:4(5Z,8Z,11Z,14Z)) (SMP17986); De Novo Triacylglycerol Biosynthesis TG(16:0/18:3(6Z,9Z,12Z)/20:4(8Z,11Z,14Z,17Z)) (SMP17992); De Novo Triacylglycerol Biosynthesis TG(16:0/18:3(6Z,9Z,12Z)/20:5(5Z,8Z,11Z,14Z,17Z)) (SMP17993); De Novo Triacylglycerol Biosynthesis TG(16:0/18:3(6Z,9Z,12Z)/22:0) (SMP17974); De Novo Triacylglycerol Biosynthesis TG(16:0/18:3(6Z,9Z,12Z)/22:1(13Z)) (SMP17982); De Novo Triacylglycerol Biosynthesis TG(16:0/18:3(6Z,9Z,12Z)/22:2(13Z,16Z)) (SMP17987); De Novo Triacylglycerol Biosynthesis TG(16:0/18:3(6Z,9Z,12Z)/22:4(7Z,10Z,13Z,16Z)) (SMP17988); De Novo Triacylglycerol Biosynthesis TG(16:0/18:3(6Z,9Z,12Z)/22:5(4Z,7Z,10Z,13Z,16Z)) (SMP17989); De Novo Triacylglycerol Biosynthesis TG(16:0/18:3(6Z,9Z,12Z)/22:5(7Z,10Z,13Z,16Z,19Z)) (SMP17994); De Novo Triacylglycerol Biosynthesis TG(16:0/18:3(6Z,9Z,12Z)/22:6(4Z,7Z,10Z,13Z,16Z,19Z)) (SMP17995); De Novo Triacylglycerol Biosynthesis TG(16:0/18:3(6Z,9Z,12Z)/24:0) (SMP17975); De Novo Triacylglycerol Biosynthesis TG(16:0/18:3(6Z,9Z,12Z)/24:1(15Z)) (SMP17983); De Novo Triacylglycerol Biosynthesis TG(16:0/18:3(9Z,12Z,15Z)/14:1(9Z)) (SMP18100); De Novo Triacylglycerol Biosynthesis TG(16:0/18:3(9Z,12Z,15Z)/16:0) (SMP18095); De Novo Triacylglycerol Biosynthesis TG(16:0/18:3(9Z,12Z,15Z)/16:1(9Z)) (SMP18101); De Novo Triacylglycerol Biosynthesis TG(16:0/18:3(9Z,12Z,15Z)/18:0) (SMP18096); De Novo Triacylglycerol Biosynthesis TG(16:0/18:3(9Z,12Z,15Z)/18:1(11Z)) (SMP18102); De Novo Triacylglycerol Biosynthesis TG(16:0/18:3(9Z,12Z,15Z)/18:1(9Z)) (SMP18103); De Novo Triacylglycerol Biosynthesis TG(16:0/18:3(9Z,12Z,15Z)/18:2(9Z,12Z)) (SMP18108); De Novo Triacylglycerol Biosynthesis TG(16:0/18:3(9Z,12Z,15Z)/18:3(6Z,9Z,12Z)) (SMP18109); De Novo Triacylglycerol Biosynthesis TG(16:0/18:3(9Z,12Z,15Z)/18:3(9Z,12Z,15Z)) (SMP18114); De Novo Triacylglycerol Biosynthesis TG(16:0/18:3(9Z,12Z,15Z)/18:4(6Z,9Z,12Z,15Z)) (SMP18115); De Novo Triacylglycerol Biosynthesis TG(16:0/18:3(9Z,12Z,15Z)/20:0) (SMP18097); De Novo Triacylglycerol Biosynthesis TG(16:0/18:3(9Z,12Z,15Z)/20:1(11Z)) (SMP18104); De Novo Triacylglycerol Biosynthesis TG(16:0/18:3(9Z,12Z,15Z)/20:2(11Z,14Z)) (SMP32749); De Novo Triacylglycerol Biosynthesis TG(16:0/18:3(9Z,12Z,15Z)/20:3(5Z,8Z,11Z)) (SMP18105); De Novo Triacylglycerol Biosynthesis TG(16:0/18:3(9Z,12Z,15Z)/20:3(8Z,11Z,14Z)) (SMP32750); De Novo Triacylglycerol Biosynthesis TG(16:0/18:3(9Z,12Z,15Z)/20:4(5Z,8Z,11Z,14Z)) (SMP18110); De Novo Triacylglycerol Biosynthesis TG(16:0/18:3(9Z,12Z,15Z)/20:4(8Z,11Z,14Z,17Z)) (SMP18116); De Novo Triacylglycerol Biosynthesis TG(16:0/18:3(9Z,12Z,15Z)/20:5(5Z,8Z,11Z,14Z,17Z)) (SMP18117); De Novo Triacylglycerol Biosynthesis TG(16:0/18:3(9Z,12Z,15Z)/22:0) (SMP18098); De Novo Triacylglycerol Biosynthesis TG(16:0/18:3(9Z,12Z,15Z)/22:1(13Z)) (SMP18106); De Novo Triacylglycerol Biosynthesis TG(16:0/18:3(9Z,12Z,15Z)/22:2(13Z,16Z)) (SMP18111); De Novo Triacylglycerol Biosynthesis TG(16:0/18:3(9Z,12Z,15Z)/22:4(7Z,10Z,13Z,16Z)) (SMP18112); De Novo Triacylglycerol Biosynthesis TG(16:0/18:3(9Z,12Z,15Z)/22:5(4Z,7Z,10Z,13Z,16Z)) (SMP18113); De Novo Triacylglycerol Biosynthesis TG(16:0/18:3(9Z,12Z,15Z)/22:5(7Z,10Z,13Z,16Z,19Z)) (SMP18118); De Novo Triacylglycerol Biosynthesis TG(16:0/18:3(9Z,12Z,15Z)/22:6(4Z,7Z,10Z,13Z,16Z,19Z)) (SMP18119); De Novo Triacylglycerol Biosynthesis TG(16:0/18:3(9Z,12Z,15Z)/24:0) (SMP18099); De Novo Triacylglycerol Biosynthesis TG(16:0/18:3(9Z,12Z,15Z)/24:1(15Z)) (SMP18107); De Novo Triacylglycerol Biosynthesis TG(16:0/18:4(6Z,9Z,12Z,15Z)/14:1(9Z)) (SMP18125); De Novo Triacylglycerol Biosynthesis TG(16:0/18:4(6Z,9Z,12Z,15Z)/16:0) (SMP18120); De Novo Triacylglycerol Biosynthesis TG(16:0/18:4(6Z,9Z,12Z,15Z)/16:1(9Z)) (SMP18126); De Novo Triacylglycerol Biosynthesis TG(16:0/18:4(6Z,9Z,12Z,15Z)/18:0) (SMP18121); De Novo Triacylglycerol Biosynthesis TG(16:0/18:4(6Z,9Z,12Z,15Z)/18:1(11Z)) (SMP18127); De Novo Triacylglycerol Biosynthesis TG(16:0/18:4(6Z,9Z,12Z,15Z)/18:1(9Z)) (SMP18128); De Novo Triacylglycerol Biosynthesis TG(16:0/18:4(6Z,9Z,12Z,15Z)/18:2(9Z,12Z)) (SMP18133); De Novo Triacylglycerol Biosynthesis TG(16:0/18:4(6Z,9Z,12Z,15Z)/18:3(6Z,9Z,12Z)) (SMP18134); De Novo Triacylglycerol Biosynthesis TG(16:0/18:4(6Z,9Z,12Z,15Z)/18:3(9Z,12Z,15Z)) (SMP18139); De Novo Triacylglycerol Biosynthesis TG(16:0/18:4(6Z,9Z,12Z,15Z)/18:4(6Z,9Z,12Z,15Z)) (SMP18140); De Novo Triacylglycerol Biosynthesis TG(16:0/18:4(6Z,9Z,12Z,15Z)/20:0) (SMP18122); De Novo Triacylglycerol Biosynthesis TG(16:0/18:4(6Z,9Z,12Z,15Z)/20:1(11Z)) (SMP18129); De Novo Triacylglycerol Biosynthesis TG(16:0/18:4(6Z,9Z,12Z,15Z)/20:2(11Z,14Z)) (SMP32751); De Novo Triacylglycerol Biosynthesis TG(16:0/18:4(6Z,9Z,12Z,15Z)/20:3(5Z,8Z,11Z)) (SMP18130); De Novo Triacylglycerol Biosynthesis TG(16:0/18:4(6Z,9Z,12Z,15Z)/20:3(8Z,11Z,14Z)) (SMP32752); De Novo Triacylglycerol Biosynthesis TG(16:0/18:4(6Z,9Z,12Z,15Z)/20:4(5Z,8Z,11Z,14Z)) (SMP18135); De Novo Triacylglycerol Biosynthesis TG(16:0/18:4(6Z,9Z,12Z,15Z)/20:4(8Z,11Z,14Z,17Z)) (SMP18141); De Novo Triacylglycerol Biosynthesis TG(16:0/18:4(6Z,9Z,12Z,15Z)/20:5(5Z,8Z,11Z,14Z,17Z)) (SMP18142); De Novo Triacylglycerol Biosynthesis TG(16:0/18:4(6Z,9Z,12Z,15Z)/22:0) (SMP18123); De Novo Triacylglycerol Biosynthesis TG(16:0/18:4(6Z,9Z,12Z,15Z)/22:1(13Z)) (SMP18131); De Novo Triacylglycerol Biosynthesis TG(16:0/18:4(6Z,9Z,12Z,15Z)/22:2(13Z,16Z)) (SMP18136); De Novo Triacylglycerol Biosynthesis TG(16:0/18:4(6Z,9Z,12Z,15Z)/22:4(7Z,10Z,13Z,16Z)) (SMP18137); De Novo Triacylglycerol Biosynthesis TG(16:0/18:4(6Z,9Z,12Z,15Z)/22:5(4Z,7Z,10Z,13Z,16Z)) (SMP18138); De Novo Triacylglycerol Biosynthesis TG(16:0/18:4(6Z,9Z,12Z,15Z)/22:5(7Z,10Z,13Z,16Z,19Z)) (SMP18143); De Novo Triacylglycerol Biosynthesis TG(16:0/18:4(6Z,9Z,12Z,15Z)/22:6(4Z,7Z,10Z,13Z,16Z,19Z)) (SMP18144); De Novo Triacylglycerol Biosynthesis TG(16:0/18:4(6Z,9Z,12Z,15Z)/24:0) (SMP18124); De Novo Triacylglycerol Biosynthesis TG(16:0/18:4(6Z,9Z,12Z,15Z)/24:1(15Z)) (SMP18132); De Novo Triacylglycerol Biosynthesis TG(16:0/20:0/14:1(9Z)) (SMP17696); De Novo Triacylglycerol Biosynthesis TG(16:0/20:0/16:0) (SMP17692); De Novo Triacylglycerol Biosynthesis TG(16:0/20:0/16:1(9Z)) (SMP17697); De Novo Triacylglycerol Biosynthesis TG(16:0/20:0/18:0) (SMP17693); De Novo Triacylglycerol Biosynthesis TG(16:0/20:0/18:1(11Z)) (SMP17698); De Novo Triacylglycerol Biosynthesis TG(16:0/20:0/18:1(9Z)) (SMP17699); De Novo Triacylglycerol Biosynthesis TG(16:0/20:0/18:2(9Z,12Z)) (SMP17703); De Novo Triacylglycerol Biosynthesis TG(16:0/20:0/18:3(6Z,9Z,12Z)) (SMP17704); De Novo Triacylglycerol Biosynthesis TG(16:0/20:0/18:3(9Z,12Z,15Z)) (SMP17708); De Novo Triacylglycerol Biosynthesis TG(16:0/20:0/18:4(6Z,9Z,12Z,15Z)) (SMP17709); De Novo Triacylglycerol Biosynthesis TG(16:0/20:0/20:0) (SMP15916); De Novo Triacylglycerol Biosynthesis TG(16:0/20:0/20:1(11Z)) (SMP15917); De Novo Triacylglycerol Biosynthesis TG(16:0/20:0/20:2(11Z,14Z)) (SMP32753); De Novo Triacylglycerol Biosynthesis TG(16:0/20:0/20:3(5Z,8Z,11Z)) (SMP17700); De Novo Triacylglycerol Biosynthesis TG(16:0/20:0/20:3(8Z,11Z,14Z)) (SMP32754); De Novo Triacylglycerol Biosynthesis TG(16:0/20:0/20:4(5Z,8Z,11Z,14Z)) (SMP15918); De Novo Triacylglycerol Biosynthesis TG(16:0/20:0/20:4(8Z,11Z,14Z,17Z)) (SMP17710); De Novo Triacylglycerol Biosynthesis TG(16:0/20:0/20:5(5Z,8Z,11Z,14Z,17Z)) (SMP17711); De Novo Triacylglycerol Biosynthesis TG(16:0/20:0/22:0) (SMP17694); De Novo Triacylglycerol Biosynthesis TG(16:0/20:0/22:1(13Z)) (SMP17701); De Novo Triacylglycerol Biosynthesis TG(16:0/20:0/22:2(13Z,16Z)) (SMP17705); De Novo Triacylglycerol Biosynthesis TG(16:0/20:0/22:4(7Z,10Z,13Z,16Z)) (SMP17706); De Novo Triacylglycerol Biosynthesis TG(16:0/20:0/22:5(4Z,7Z,10Z,13Z,16Z)) (SMP17707); De Novo Triacylglycerol Biosynthesis TG(16:0/20:0/22:5(7Z,10Z,13Z,16Z,19Z)) (SMP17712); De Novo Triacylglycerol Biosynthesis TG(16:0/20:0/22:6(4Z,7Z,10Z,13Z,16Z,19Z)) (SMP17713); De Novo Triacylglycerol Biosynthesis TG(16:0/20:0/24:0) (SMP17695); De Novo Triacylglycerol Biosynthesis TG(16:0/20:0/24:1(15Z)) (SMP17702); De Novo Triacylglycerol Biosynthesis TG(16:0/20:1(11Z)/14:1(9Z)) (SMP17857); De Novo Triacylglycerol Biosynthesis TG(16:0/20:1(11Z)/16:0) (SMP17852); De Novo Triacylglycerol Biosynthesis TG(16:0/20:1(11Z)/16:1(9Z)) (SMP17858); De Novo Triacylglycerol Biosynthesis TG(16:0/20:1(11Z)/18:0) (SMP17853); De Novo Triacylglycerol Biosynthesis TG(16:0/20:1(11Z)/18:1(11Z)) (SMP17859); De Novo Triacylglycerol Biosynthesis TG(16:0/20:1(11Z)/18:1(9Z)) (SMP17860); De Novo Triacylglycerol Biosynthesis TG(16:0/20:1(11Z)/18:2(9Z,12Z)) (SMP17864); De Novo Triacylglycerol Biosynthesis TG(16:0/20:1(11Z)/18:3(6Z,9Z,12Z)) (SMP17865); De Novo Triacylglycerol Biosynthesis TG(16:0/20:1(11Z)/18:3(9Z,12Z,15Z)) (SMP17869); De Novo Triacylglycerol Biosynthesis TG(16:0/20:1(11Z)/18:4(6Z,9Z,12Z,15Z)) (SMP17870); De Novo Triacylglycerol Biosynthesis TG(16:0/20:1(11Z)/20:0) (SMP17854); De Novo Triacylglycerol Biosynthesis TG(16:0/20:1(11Z)/20:1(11Z)) (SMP15931); De Novo Triacylglycerol Biosynthesis TG(16:0/20:1(11Z)/20:2(11Z,14Z)) (SMP32755); De Novo Triacylglycerol Biosynthesis TG(16:0/20:1(11Z)/20:3(5Z,8Z,11Z)) (SMP17861); De Novo Triacylglycerol Biosynthesis TG(16:0/20:1(11Z)/20:3(8Z,11Z,14Z)) (SMP32756); De Novo Triacylglycerol Biosynthesis TG(16:0/20:1(11Z)/20:4(5Z,8Z,11Z,14Z)) (SMP15932); De Novo Triacylglycerol Biosynthesis TG(16:0/20:1(11Z)/20:4(8Z,11Z,14Z,17Z)) (SMP17871); De Novo Triacylglycerol Biosynthesis TG(16:0/20:1(11Z)/20:5(5Z,8Z,11Z,14Z,17Z)) (SMP17872); De Novo Triacylglycerol Biosynthesis TG(16:0/20:1(11Z)/22:0) (SMP17855); De Novo Triacylglycerol Biosynthesis TG(16:0/20:1(11Z)/22:1(13Z)) (SMP17862); De Novo Triacylglycerol Biosynthesis TG(16:0/20:1(11Z)/22:2(13Z,16Z)) (SMP17866); De Novo Triacylglycerol Biosynthesis TG(16:0/20:1(11Z)/22:4(7Z,10Z,13Z,16Z)) (SMP17867); De Novo Triacylglycerol Biosynthesis TG(16:0/20:1(11Z)/22:5(4Z,7Z,10Z,13Z,16Z)) (SMP17868); De Novo Triacylglycerol Biosynthesis TG(16:0/20:1(11Z)/22:5(7Z,10Z,13Z,16Z,19Z)) (SMP17873); De Novo Triacylglycerol Biosynthesis TG(16:0/20:1(11Z)/22:6(4Z,7Z,10Z,13Z,16Z,19Z)) (SMP17874); De Novo Triacylglycerol Biosynthesis TG(16:0/20:1(11Z)/24:0) (SMP17856); De Novo Triacylglycerol Biosynthesis TG(16:0/20:1(11Z)/24:1(15Z)) (SMP17863); De Novo Triacylglycerol Biosynthesis TG(16:0/20:2(11Z,14Z)/14:1(9Z)) (SMP32757); De Novo Triacylglycerol Biosynthesis TG(16:0/20:2(11Z,14Z)/16:0) (SMP32758); De Novo Triacylglycerol Biosynthesis TG(16:0/20:2(11Z,14Z)/16:1(9Z)) (SMP32759); De Novo Triacylglycerol Biosynthesis TG(16:0/20:2(11Z,14Z)/18:0) (SMP32760); De Novo Triacylglycerol Biosynthesis TG(16:0/20:2(11Z,14Z)/18:1(11Z)) (SMP32761); De Novo Triacylglycerol Biosynthesis TG(16:0/20:2(11Z,14Z)/18:1(9Z)) (SMP32762); De Novo Triacylglycerol Biosynthesis TG(16:0/20:2(11Z,14Z)/18:2(9Z,12Z)) (SMP32763); De Novo Triacylglycerol Biosynthesis TG(16:0/20:2(11Z,14Z)/18:3(6Z,9Z,12Z)) (SMP32764); De Novo Triacylglycerol Biosynthesis TG(16:0/20:2(11Z,14Z)/18:3(9Z,12Z,15Z)) (SMP32765); De Novo Triacylglycerol Biosynthesis TG(16:0/20:2(11Z,14Z)/18:4(6Z,9Z,12Z,15Z)) (SMP32766); De Novo Triacylglycerol Biosynthesis TG(16:0/20:2(11Z,14Z)/20:0) (SMP32767); De Novo Triacylglycerol Biosynthesis TG(16:0/20:2(11Z,14Z)/20:1(11Z)) (SMP32768); De Novo Triacylglycerol Biosynthesis TG(16:0/20:2(11Z,14Z)/20:2(11Z,14Z)) (SMP32769); De Novo Triacylglycerol Biosynthesis TG(16:0/20:2(11Z,14Z)/20:3(5Z,8Z,11Z)) (SMP32770); De Novo Triacylglycerol Biosynthesis TG(16:0/20:2(11Z,14Z)/20:3(8Z,11Z,14Z)) (SMP32771); De Novo Triacylglycerol Biosynthesis TG(16:0/20:2(11Z,14Z)/20:4(5Z,8Z,11Z,14Z)) (SMP32772); De Novo Triacylglycerol Biosynthesis TG(16:0/20:2(11Z,14Z)/20:4(8Z,11Z,14Z,17Z)) (SMP32773); De Novo Triacylglycerol Biosynthesis TG(16:0/20:2(11Z,14Z)/20:5(5Z,8Z,11Z,14Z,17Z)) (SMP32774); De Novo Triacylglycerol Biosynthesis TG(16:0/20:2(11Z,14Z)/22:0) (SMP32775); De Novo Triacylglycerol Biosynthesis TG(16:0/20:2(11Z,14Z)/22:1(13Z)) (SMP32776); De Novo Triacylglycerol Biosynthesis TG(16:0/20:2(11Z,14Z)/22:2(13Z,16Z)) (SMP32777); De Novo Triacylglycerol Biosynthesis TG(16:0/20:2(11Z,14Z)/22:4(7Z,10Z,13Z,16Z)) (SMP32778); De Novo Triacylglycerol Biosynthesis TG(16:0/20:2(11Z,14Z)/22:5(4Z,7Z,10Z,13Z,16Z)) (SMP32779); De Novo Triacylglycerol Biosynthesis TG(16:0/20:2(11Z,14Z)/22:5(7Z,10Z,13Z,16Z,19Z)) (SMP32780); De Novo Triacylglycerol Biosynthesis TG(16:0/20:2(11Z,14Z)/22:6(4Z,7Z,10Z,13Z,16Z,19Z)) (SMP32781); De Novo Triacylglycerol Biosynthesis TG(16:0/20:2(11Z,14Z)/24:0) (SMP32782); De Novo Triacylglycerol Biosynthesis TG(16:0/20:2(11Z,14Z)/24:1(15Z)) (SMP32783); De Novo Triacylglycerol Biosynthesis TG(16:0/20:3(5Z,8Z,11Z)/14:1(9Z)) (SMP17880); De Novo Triacylglycerol Biosynthesis TG(16:0/20:3(5Z,8Z,11Z)/16:0) (SMP17875); De Novo Triacylglycerol Biosynthesis TG(16:0/20:3(5Z,8Z,11Z)/16:1(9Z)) (SMP17881); De Novo Triacylglycerol Biosynthesis TG(16:0/20:3(5Z,8Z,11Z)/18:0) (SMP17876); De Novo Triacylglycerol Biosynthesis TG(16:0/20:3(5Z,8Z,11Z)/18:1(11Z)) (SMP17882); De Novo Triacylglycerol Biosynthesis TG(16:0/20:3(5Z,8Z,11Z)/18:1(9Z)) (SMP17883); De Novo Triacylglycerol Biosynthesis TG(16:0/20:3(5Z,8Z,11Z)/18:2(9Z,12Z)) (SMP17888); De Novo Triacylglycerol Biosynthesis TG(16:0/20:3(5Z,8Z,11Z)/18:3(6Z,9Z,12Z)) (SMP17889); De Novo Triacylglycerol Biosynthesis TG(16:0/20:3(5Z,8Z,11Z)/18:3(9Z,12Z,15Z)) (SMP17894); De Novo Triacylglycerol Biosynthesis TG(16:0/20:3(5Z,8Z,11Z)/18:4(6Z,9Z,12Z,15Z)) (SMP17895); De Novo Triacylglycerol Biosynthesis TG(16:0/20:3(5Z,8Z,11Z)/20:0) (SMP17877); De Novo Triacylglycerol Biosynthesis TG(16:0/20:3(5Z,8Z,11Z)/20:1(11Z)) (SMP17884); De Novo Triacylglycerol Biosynthesis TG(16:0/20:3(5Z,8Z,11Z)/20:2(11Z,14Z)) (SMP32784); De Novo Triacylglycerol Biosynthesis TG(16:0/20:3(5Z,8Z,11Z)/20:3(5Z,8Z,11Z)) (SMP17885); De Novo Triacylglycerol Biosynthesis TG(16:0/20:3(5Z,8Z,11Z)/20:3(8Z,11Z,14Z)) (SMP32785); De Novo Triacylglycerol Biosynthesis TG(16:0/20:3(5Z,8Z,11Z)/20:4(5Z,8Z,11Z,14Z)) (SMP17890); De Novo Triacylglycerol Biosynthesis TG(16:0/20:3(5Z,8Z,11Z)/20:4(8Z,11Z,14Z,17Z)) (SMP17896); De Novo Triacylglycerol Biosynthesis TG(16:0/20:3(5Z,8Z,11Z)/20:5(5Z,8Z,11Z,14Z,17Z)) (SMP17897); De Novo Triacylglycerol Biosynthesis TG(16:0/20:3(5Z,8Z,11Z)/22:0) (SMP17878); De Novo Triacylglycerol Biosynthesis TG(16:0/20:3(5Z,8Z,11Z)/22:1(13Z)) (SMP17886); De Novo Triacylglycerol Biosynthesis TG(16:0/20:3(5Z,8Z,11Z)/22:2(13Z,16Z)) (SMP17891); De Novo Triacylglycerol Biosynthesis TG(16:0/20:3(5Z,8Z,11Z)/22:4(7Z,10Z,13Z,16Z)) (SMP17892); De Novo Triacylglycerol Biosynthesis TG(16:0/20:3(5Z,8Z,11Z)/22:5(4Z,7Z,10Z,13Z,16Z)) (SMP17893); De Novo Triacylglycerol Biosynthesis TG(16:0/20:3(5Z,8Z,11Z)/22:5(7Z,10Z,13Z,16Z,19Z)) (SMP17898); De Novo Triacylglycerol Biosynthesis TG(16:0/20:3(5Z,8Z,11Z)/22:6(4Z,7Z,10Z,13Z,16Z,19Z)) (SMP17899); De Novo Triacylglycerol Biosynthesis TG(16:0/20:3(5Z,8Z,11Z)/24:0) (SMP17879); De Novo Triacylglycerol Biosynthesis TG(16:0/20:3(5Z,8Z,11Z)/24:1(15Z)) (SMP17887); De Novo Triacylglycerol Biosynthesis TG(16:0/20:3(8Z,11Z,14Z)/14:1(9Z)) (SMP32786); De Novo Triacylglycerol Biosynthesis TG(16:0/20:3(8Z,11Z,14Z)/16:0) (SMP32787); De Novo Triacylglycerol Biosynthesis TG(16:0/20:3(8Z,11Z,14Z)/16:1(9Z)) (SMP32788); De Novo Triacylglycerol Biosynthesis TG(16:0/20:3(8Z,11Z,14Z)/18:0) (SMP32789); De Novo Triacylglycerol Biosynthesis TG(16:0/20:3(8Z,11Z,14Z)/18:1(11Z)) (SMP32790); De Novo Triacylglycerol Biosynthesis TG(16:0/20:3(8Z,11Z,14Z)/18:1(9Z)) (SMP32791); De Novo Triacylglycerol Biosynthesis TG(16:0/20:3(8Z,11Z,14Z)/18:2(9Z,12Z)) (SMP32792)